1280954.3 (emmamglass/ProbioticsAndWomensHealth): genome-scale metabolic model of Hyphomonas polymorpha PS728
File 1280954.3.sbml in the GitHub repository emmamglass/ProbioticsAndWomensHealth.

The model has 1450 reactions, 1609 metabolites and 1383 genes. Metabolites by compartment: cytosol 1566, extracellular 43.
The model file names no subsystems; reactions are grouped by the subsystem or pathway that their identifiers have in BiGG, VMH, KEGG or MetaCyc, so a group may be only a fragment of its pathway.

Subsystems (reactions, genes):
- Reactions with no subsystem: 118, 173
- Purine metabolism: 75, 96
- Pyrimidine metabolism: 64, 50
- Exchange and demand reactions: 44, 0
- Fatty acid biosynthesis: 41, 48
- Porphyrin and chlorophyll metabolism: 39, 47
- Arginine and proline metabolism: 37, 49
- Transport: 36, 0
- Glycine, serine and threonine metabolism: 34, 48
- Metabolism of xenobiotics by cytochrome P450: 33, 40
- Phenylalanine metabolism: 28, 76
- Glycolysis / Gluconeogenesis: 25, 58
- Cysteine and methionine metabolism: 23, 34
- Valine, leucine and isoleucine degradation: 22, 81
- Steroid hormone biosynthesis: 22, 9
- Ubiquinone and other terpenoid-quinone biosynthesis: 21, 37
- Pentose phosphate pathway: 21, 29
- Glyoxylate and dicarboxylate metabolism: 20, 37
- Nicotinate and nicotinamide metabolism: 19, 23
- Phenylalanine, tyrosine and tryptophan biosynthesis: 19, 20
- Tryptophan metabolism: 19, 22
- Alanine, aspartate and glutamate metabolism: 19, 36
- Glycerophospholipid metabolism: 19, 17
- Tyrosine metabolism: 18, 23
- Valine, leucine and isoleucine biosynthesis: 18, 19
- Histidine metabolism: 17, 32
- Fructose and mannose metabolism: 16, 24
- Fatty acid elongation: 15, 27
- Pantothenate and CoA biosynthesis: 15, 20
- One carbon pool by folate: 15, 13
- Benzoate degradation: 15, 23
- Folate biosynthesis: 15, 21
- Pyruvate metabolism: 14, 29
- Lipopolysaccharide biosynthesis: 14, 17
- Amino sugar and nucleotide sugar metabolism: 14, 19
- Lysine biosynthesis: 13, 21
- Vitamin B6 metabolism: 13, 9
- Terpenoid backbone biosynthesis: 13, 12
- Citrate cycle (TCA cycle): 12, 19
- Limonene and pinene degradation: 11, 28
- Aminobenzoate degradation: 11, 17
- Chlorocyclohexane and chlorobenzene degradation: 11, 15
- Glutathione metabolism: 11, 18
- Xylene degradation: 11, 9
- Fatty Acid Degradation: 10, 78
- Methane metabolism: 10, 13
- Starch and sucrose metabolism: 10, 15
- Glycerolipid metabolism: 9, 16
- Butanoate metabolism: 9, 13
- Drug metabolism - other enzymes: 9, 11
- Riboflavin metabolism: 9, 10
- beta-Alanine metabolism: 8, 53
- Drug metabolism - cytochrome P450: 8, 41
- Streptomycin biosynthesis: 8, 14
- Peptidoglycan biosynthesis: 8, 10
- Nitrogen metabolism: 8, 9
- Biosynthesis of 12-, 14- and 16-membered macrolides: 8, 3
- Thiamine metabolism: 8, 10
- Selenocompound metabolism: 7, 24
- Fluorobenzoate degradation: 7, 7
- Monoterpenoid biosynthesis: 7, 4
- Chloroalkane and chloroalkene degradation: 7, 19
- Pentose and glucuronate interconversions: 7, 13
- Arachidonic acid metabolism: 7, 3
- Geraniol degradation: 6, 19
- Sulfur metabolism: 6, 9
- Naphthalene degradation: 6, 17
- C5-Branched dibasic acid metabolism: 6, 12
- Glucosinolate biosynthesis: 6, 4
- Biotin metabolism: 6, 10
- Galactose metabolism: 6, 9
- Steroid degradation: 5, 8
- Toluene degradation: 5, 9
- Penicillin and cephalosporin biosynthesis: 5, 6
- Sphingolipid metabolism: 5, 10
- Caprolactam degradation: 5, 15
- Primary bile acid biosynthesis: 5, 4
- Cyanoamino acid metabolism: 5, 7
- Steroid biosynthesis: 5, 2
- Synthesis and degradation of ketone bodies: 4, 9
- Ascorbate and aldarate metabolism: 4, 10
- Inositol phosphate metabolism: 4, 7
- Propanoate metabolism: 4, 6
- D-Alanine metabolism: 4, 6
- D-Arginine and D-ornithine metabolism: 4, 3
- fatty acid beta-oxidation II (peroxisome): 3, 34
- Biosynthesis of unsaturated fatty acids: 3, 24
- Styrene degradation: 3, 10
- Lysine degradation: 3, 6
- Biosynthesis of ansamycins: 3, 5
- Retinol metabolism: 3, 14
- Taurine and hypotaurine metabolism: 3, 5
- D-Glutamine and D-glutamate metabolism: 3, 5
- Carotenoid biosynthesis: 3, 1
- Nitrotoluene degradation: 3, 1
- molybdenum cofactor biosynthesis: 2, 5
- Phenylpropanoid biosynthesis: 2, 5
- Aminoacyl-tRNA biosynthesis: 2, 4
- Carbon fixation pathways in prokaryotes: 2, 4
- Carbon fixation in photosynthetic organisms: 2, 3
- Biosynthesis of type II polyketide products: 2, 2
- Novobiocin biosynthesis: 2, 1
- pyoverdine I biosynthesis: 2, 0
- unsaturated, even numbered fatty acid beta-oxidation: 1, 15
- Lipoic acid metabolism: 1, 2
- patulin biosynthesis: 1, 1
- N-Glycan biosynthesis: 1, 5
- 4-hydroxyphenylacetate degradation: 1, 1
- Butirosin and neomycin biosynthesis: 1, 2
- nylon-6 oligomer degradation: 1, 2
- pyruvate fermentation to acetate and lactate I: 1, 10
- superpathway of cytosolic glycolysis (plants), pyruvate dehydrogenase and TCA cycle: 1, 4
- glycerol degradation V: 1, 1
- lactose degradation II: 1, 2
- enterobacterial common antigen biosynthesis: 1, 3
- Kdo transfer to lipid IVA III (Chlamydia): 1, 3
- cyanate degradation: 1, 3
- Biosynthesis of vancomycin group antibiotics: 1, 1
- S-methyl-5'-thioadenosine degradation III: 1, 3
- beta-alanine biosynthesis II: 1, 4
- rebeccamycin biosynthesis: 1, 1
- Biosynthesis of siderophore group nonribosomal peptides: 1, 1
- Glycosphingolipid biosynthesis - ganglio series: 1, 1
- acetyl-CoA fermentation to butanoate II: 1, 1
- Puromycin biosynthesis: 1, 1
- superpathway of (Kdo)2-lipid A biosynthesis: 1, 1
- citrate lyase activation: 1, 1
- sulfide oxidation III (persulfide dioxygenase): 1, 1
- Ether lipid metabolism: 1, 1
- Tropane, piperidine and pyridine alkaloid biosynthesis: 1, 1
- superpathway of seleno-compound metabolism: 1, 5
- Dioxin degradation: 1, 2
- Polycyclic aromatic hydrocarbon degradation: 1, 2
- Phosphonate and phosphinate metabolism: 1, 1
- Polyketide sugar unit biosynthesis: 1, 1
- Clavulanic acid biosynthesis: 1, 1
- L-lysine biosynthesis I: 1, 0
- nitrate reduction I (denitrification): 1, 0
- poly(ribitol phosphate) wall teichoic acid biosynthesis I (B. subtilis): 1, 0
- mevalonate pathway II (archaea): 1, 0
- rubber biosynthesis: 1, 0
- 9-decynoate biosynthesis: 1, 0
- 4-aminophenol degradation: 1, 0
- L-leucine degradation I: 1, 0
- iron reduction and absorption: 1, 0
- assimilatory sulfate reduction II: 1, 0
- nitrite-dependent anaerobic methane oxidation: 1, 0

Biomass reaction Biomass Reaction: 0.4 Protein biosynthesis + 0.15 RNA transcription + 0.05 DNA replication + 0.05 Lipid + 0.2 Cell Wall polymer + 0.2 Cofactor Pool + 20 H2O + 20 ATP => Biomass + 20 ADP + 20 Phosphate